Pathway: Phosphonate and phosphinate metabolism - Citrobacter sp. CFNIH10
KEGG pathway cir00440
Organism: Citrobacter sp. CFNIH10 (Prokaryotes > Bacteria > Enterobacteria > Citrobacter)
Derived from the reference map by orthology, which does not show that the pathway is active here.
Class: Metabolism > Metabolism of other amino acids

Reactions
* Methylphosphonate => alpha-D-Ribose 1-methylphosphonate 5-triphosphate. ATP + Methylphosphonate <=> alpha-D-Ribose 1-methylphosphonate 5-triphosphate + Adenine (R10185, EC 2.7.8.37). Catalysed by alpha-D-ribose 1-methylphosphonate 5-triphosphate synthase subunit PhnL: phnL (C2U53_12070); alpha-D-ribose 1-methylphosphonate 5-triphosphate synthase subunit PhnI: C2U53_12085; alpha-D-ribose 1-methylphosphonate 5-triphosphate synthase subunit PhnH: C2U53_12090; alpha-D-ribose 1-methylphosphonate 5-triphosphate synthase subunit PhnG: phnG (C2U53_12095).
* alpha-D-Ribose 1-methylphosphonate 5-triphosphate => alpha-D-Ribose 1-methylphosphonate 5-phosphate. alpha-D-Ribose 1-methylphosphonate 5-triphosphate + H2O <=> alpha-D-Ribose 1-methylphosphonate 5-phosphate + Diphosphate (R10186, EC 3.6.1.63). Catalysed by alpha-D-ribose 1-methylphosphonate 5-triphosphate diphosphatase: C2U53_12065.
* alpha-D-Ribose 1-methylphosphonate 5-phosphate => Methane + alpha-D-Ribose 1,2-cyclic phosphate 5-phosphate. alpha-D-Ribose 1-methylphosphonate 5-phosphate + S-Adenosyl-L-methionine + Reduced acceptor <=> alpha-D-Ribose 1,2-cyclic phosphate 5-phosphate + Methane + L-Methionine + 5'-Deoxyadenosine + Acceptor (R10204, EC 4.7.1.1). Catalysed by alpha-D-ribose 1-methylphosphonate 5-phosphate C-P lyase: C2U53_12080.
* alpha-D-Ribose 1,2-cyclic phosphate 5-phosphate => D-Ribose 1,5-bisphosphate. alpha-D-Ribose 1,2-cyclic phosphate 5-phosphate + H2O <=> D-Ribose 1,5-bisphosphate (R10205, EC 3.1.4.55). Catalysed by phosphoribosyl 1,2-cyclic phosphate phosphodiesterase: C2U53_12050.
* 2-Aminoethylphosphonate => 2-Acetamidoethylphosphonate. Acetyl-CoA + 2-Aminoethylphosphonate <=> 2-Acetamidoethylphosphonate + CoA (R11479, EC 2.3.1.280). Catalysed by (aminoalkyl)phosphonate N-acetyltransferase / [protein]-L-lysine N-acetyltransferase: C2U53_12055.
